One subsystem of 147645.106 (emmamglass/ProbioticsAndWomensHealth), a genome-scale metabolic model of Paracoccus yeei: 9 reactions and 15 genes.
The model file names no subsystems; reactions are grouped by the subsystem or pathway that their identifiers have in BiGG, VMH, KEGG or MetaCyc, so a group may be only a fragment of its pathway.
Gene identifiers with a prefix, such as pnp:IJ22_26630, appear to be sequence matches in KEGG and can belong to other species.

- BDOH + NAD <-> ACTN + NADH + H+ in the cytosol. (R,R)-Butane-2,3-diol:NAD+ oxidoreductase (EC 1.1.1.4), encoded by pnp:IJ22_26630 or tfr:BR63_08645.
- ACTN + NAD <-> DTYL + NADH + H+ in the cytosol. Acetoin:NAD+ oxidoreductase (EC 1.1.1.-, 1.1.1.304, 1.1.1.5), encoded by pye:A6J80_06065 or ngg:RG540_PA12420 or eah:FA04_27210 or lne:FZC33_06235 or mamo:A6B35_29575.
- (-)-acetoin + NAD <-> DTYL + NADH + H+ in the cytosol. (R)-Acetoin:NAD+ oxidoreductase (EC 1.1.1.303), encoded by pnp:IJ22_26630 or tfr:BR63_08645.
- (S,S)-2,3-Butanediol + NAD <-> NADH + H+ + ACTN in the cytosol. (S,S)-Butane-2,3-diol:NAD+ oxidoreductase (EC 1.1.1.76), encoded by pye:A6J80_06065 or ngg:RG540_PA12420 or eah:FA04_27210 or lne:FZC33_06235 or mamo:A6B35_29575.
- D-Malate + NAD <-> NADH + CO2 + Pyruvate in the cytosol. (R)-Malate:NAD+ oxidoreductase (decarboxylating) (EC 1.1.1.83), encoded by pye:A6J80_12580.
- Butanal + NAD + CoA <-> NADH + H+ + Butyryl-CoA in the cytosol. butanal dehydrogenase (EC 1.2.1.10, 1.2.1.57, 1.2.1.87), encoded by vei:Veis_0660.
- Phosphate + Butyryl-CoA <-> Butanoylphosphate + CoA in the cytosol. Butanoyl-Coa:Phosphate Butanoyltransferase (EC 2.3.1.19), encoded by cni:Calni_0776.
- Acetate + Butyryl-CoA <-> Butyrate + Acetyl-CoA in the cytosol. Butanoyl-CoA:acetate CoA-transferase (EC 2.8.3.8), encoded by mmes:MMSR116_17015 or mmes:MMSR116_17010.
- Maleate <-> Fumarate in the cytosol. Maleate cis-trans-isomerase (EC 5.2.1.1), encoded by pye:A6J80_00010 or pye:A6J80_20870 or pye:A6J80_21880.

Genes: pnp:IJ22_26630, tfr:BR63_08645, pye:A6J80_12580, cni:Calni_0776, mmes:MMSR116_17015, mmes:MMSR116_17010, pye:A6J80_06065, ngg:RG540_PA12420, eah:FA04_27210, lne:FZC33_06235, mamo:A6B35_29575, vei:Veis_0660, pye:A6J80_00010, pye:A6J80_20870, pye:A6J80_21880

Subsystem: Butanoate metabolism